KBase model GCF_000739085.1, a genome-scale metabolic model of Amycolatopsis methanolica 239: subsystems with one or two reactions
The model file names no subsystems; reactions are grouped by the subsystem or pathway that their identifiers have in BiGG, VMH, KEGG or MetaCyc, so a group may be only a fragment of its pathway.

Biosynthesis of siderophore group nonribosomal peptides
- H2O + Isochorismate => Pyruvate + 2,3-Dihydroxy-2,3-dihydrobenzoate in the cytosol. Isochorismate pyruvate-hydrolase (EC 3.3.2.1), encoded by AMETH_RS18710 and AMETH_RS19850.

Cysteine Metabolism
- H2O + ATP + GTP + Sulfate <=> Phosphate + PPi + GDP + H+ + APS in the cytosol. Sulfate adenyltransferase, encoded by AMETH_RS09450 and AMETH_RS09445.
- H2S2O3 + O-Acetyl-L-serine + trdrd => Acetate + H+ + Sulfite + L-Cysteine + trdox in the cytosol. O3-acetyl-L-serine:thiosulfate 2-amino-2-carboxyethyltransferase (reducing, L-cysteine-forming) (EC 2.5.1.47, 2.5.1.49), encoded by AMETH_RS14595.

(aminomethyl)phosphonate degradation
- H2O + PPi => 2 Phosphate + H+ in the cytosol. diphosphate phosphohydrolase (EC 3.6.1.1), encoded by AMETH_RS32925.

Methionine Metabolism
- L-Serine + Homocysteine <=> H2O + Cystathionine in the cytosol. L-Serine hydro-lyase (adding homocysteine) (EC 4.2.1.22), encoded by AMETH_RS29510.

Taurine and hypotaurine metabolism
- ATP + Acetate <=> ADP + Acetylphosphate in the cytosol. ATP:acetate phosphotransferase (EC 2.7.2.1, 2.7.2.15), encoded by AMETH_RS15245.
- O2 + 2-Oxoglutarate + Taurine => CO2 + Succinate + Sulfite + Aminoacetaldehyde in the cytosol. Taurine, 2-oxoglutarate:O2 oxidoreductase (sulfite-forming) (EC 1.14.11.17), encoded by AMETH_RS21745.

Polycyclic aromatic hydrocarbon degradation
- NADH + O2 + 2 H+ + 1-Hydroxy-2-naphthoate => H2O + NAD + CO2 + 1,2-Naphthalenediol in the cytosol. 1-hydroxy-2-naphthoate,NADH:oxygen oxidoreductase (2-hydroxylating, decarboxylating) (EC 1.14.13.1, 1.14.13.135), encoded by AMETH_RS26425 and AMETH_RS15550.

Transport, Vacuolar
- H2O [cytosol] => H2O [extracellular space]. H2Ot5, no gene assigned.
- L-Lysine [cytosol] + H+ [extracellular space] <=> L-Lysine [extracellular space] + H+ [cytosol]. L-lysine transport out via proton antiport reversible, encoded by AMETH_RS19915.

Purine and Pyrimidine Biosynthesis
- S-Dihydroorotate + Menaquinone 8 => Orotate + Menaquinol 8 in the cytosol. dihydroorotic acid (menaquinone-8) (EC 1.3.3.1), encoded by AMETH_RS12475.

Cyanoamino acid metabolism
- L-Glutamate + L-3-Cyanoalanine <=> H2O + gamma-Glutamyl-beta-cyanoalanine in the cytosol. (5-Glutamyl)-peptide:amino-acid 5-glutamyltransferase (EC 2.3.2.2), encoded by AMETH_RS30255 and AMETH_RS13575 and AMETH_RS10965.

Vitamin B12 metabolism
- 0.5 O2 + H+ + Precorrin 3A <=> Precorrin 3B in the cytosol. Precorrin 3A + Oxygen <=> Precorrin 3B, encoded by AMETH_RS27400.

glycerol degradation I
- Glycerol [cytosol] <=> Glycerol [extracellular space]. glycerol transport in/out via diffusion reversible, encoded by AMETH_RS18725 and AMETH_RS29635 and AMETH_RS04320.

Butirosin and neomycin biosynthesis
- NADH + FMN + 2 H+ => NAD + FMNH2 in the cytosol. FMNH2:NAD+ oxidoreductase (EC 1.5.1.-, 1.5.1.29, 1.5.1.39), encoded by AMETH_RS21345.

catechol degradation to beta-ketoadipate
- Muconolactone <=> H+ + cis,cis-Muconate in the cytosol. 2,5-Dihydro-5-oxofuran-2-acetate lyase (decyclizing) (EC 5.5.1.1), encoded by AMETH_RS10865 and AMETH_RS30635 and AMETH_RS36165.
- Muconolactone <=> 3-oxoadipate-enol-lactone in the cytosol. 5-oxo-2,5-dihydrofuran-2-acetate delta3-delat2-isomerase (EC 5.3.3.4), encoded by AMETH_RS10855 and AMETH_RS14160.

Teichoic acid biosynthesis
- Isopentenyldiphosphate + all-trans-Hexaprenyl diphosphate => PPi + H+ + all-trans-Heptaprenyl diphosphate in the cytosol. trans-hexaprenyltranstransferase (EC 2.5.1.-, 2.5.1.30), encoded by AMETH_RS02480 or AMETH_RS26460.

superpathway of phospholipid biosynthesis I (bacteria)
- Glycerol-3-phosphate + strcoa => CoA + 1-octadecanoyl-sn-glycerol 3-phosphate in the cytosol. acyl-CoA:sn-glycerol-3-phosphate 1-O-acyltransferase (EC 2.3.1.15), encoded by AMETH_RS34845.

Peptidoglycan Metabolism
- ATP + NH3 + Undecaprenyl-diphospho-N-acetylmuramoyl-(N-acetylglucosamine)-L-alanyl-D-glutamyl-L-lysyl-D-alanyl-D-alanine => ADP + Phosphate + H+ + Undecaprenyl-diphospho-N-acetylmuramoyl-(N-acetylglucosamine)-L-alanyl-D-glutaminyl-L-lysyl-D-alanyl-D-alanine in the cytosol. Undecaprenyl-diphospho-N-acetylmuramoyl-(N-acetylglucosamine)- (EC 6.3.1.2), encoded by AMETH_RS22420 and AMETH_RS05620 and AMETH_RS05490.

Aminobenzoate degradation
- H2O + Benzamide => NH3 + Benzoate in the cytosol. Acylamide aminohydrolase (EC 3.5.1.4), encoded by AMETH_RS18270 and AMETH_RS23825 and AMETH_RS18275.
- H2O + 4-Nitrophenyl phosphate => Phosphate + PNP in the cytosol. 4-Nitrophenyl phosphate phosphohydrolase (EC 3.1.3.1, 3.1.3.2, 3.1.3.41), encoded by AMETH_RS34885.

Transport, Outer Membrane Porin
- fe3 [extracellular space] => fe3 [cytosol]. FE3t4, encoded by AMETH_RS29780 and AMETH_RS29785.
- K+ [extracellular space] <=> K+ [cytosol]. Potassium uptake (EC 1.A.1.-.-), encoded by AMETH_RS07315 and AMETH_RS08475.

1,3-propanediol biosynthesis (engineered)
- D-Glucose [extracellular space] + H+ [extracellular space] <=> D-Glucose [cytosol] + H+ [cytosol]. D-glucose transport in via proton symport, encoded by AMETH_RS33895.

superoxide radicals degradation
- 2 H+ + 2 O2- => O2 + H2O2 in the cytosol. Superoxide:superoxide oxidoreductase (EC 1.15.1.1), encoded by AMETH_RS31275.

superpathway of chorismate metabolism
- H2O + GTP => Formate + H+ + 7,8-Dihydroneopterin 3'-triphosphate in the cytosol. GTP 7,8-8,9-dihydrolase (EC 3.5.4.16), encoded by AMETH_RS32875 and AMETH_RS10290.
- 1-4-Dihydroxy-2-naphthoate + Farnesylfarnesylgeraniol => CO2 + PPi + 2-Demethylmenaquinol 8 in the cytosol. 1,4-dihydroxy-2-naphthoate octaprenyltransferase (EC 2.5.1.74), no gene assigned.

Citric Acid Cycle
- Fumarate + Menaquinol 8 <=> Succinate + Menaquinone 8 in the cytosol. fumarate reductase (EC 1.3.99.1), encoded by (AMETH_RS25145 and AMETH_RS23925 and AMETH_RS04045) or (AMETH_RS04055 and AMETH_RS04050 and AMETH_RS09060 and AMETH_RS06570) or (AMETH_RS23925 and AMETH_RS04040 and AMETH_RS23930 and AMETH_RS25140 and AMETH_RS25145 and AMETH_RS04045).
- Fumarate + 2-Demethylmenaquinol 8 <=> Succinate + 2-Demethylmenaquinone 8 in the cytosol. fumarate reductase (EC 1.3.99.1), encoded by (AMETH_RS25145 and AMETH_RS23925 and AMETH_RS04045) or (AMETH_RS04055 and AMETH_RS04050 and AMETH_RS09060 and AMETH_RS06570) or (AMETH_RS23925 and AMETH_RS04040 and AMETH_RS23930 and AMETH_RS25140 and AMETH_RS25145 and AMETH_RS04045).

Dioxin degradation
- NADH + O2 + 2 H+ + SALC => H2O + NAD + CO2 + Catechol in the cytosol. salicylate,NADH:oxygen oxidoreductase (1-hydroxylating, decarboxylating) (EC 1.14.13.1), encoded by AMETH_RS26425 and AMETH_RS15550.

Oxidoreduction of electron transfer metabolites
- NADH [cytosol] + 4.5 H+ [cytosol] + Ubiquinone-8 [cytosol] <=> NAD [cytosol] + 3.5 H+ [extracellular space] + Ubiquinol-8 [cytosol]. NADH dehydrogenase (ubiquinone-8 & 3.5 protons) (EC 1.6.5.3), encoded by AMETH_RS02430 and AMETH_RS02465 and AMETH_RS02405 and AMETH_RS02415 and AMETH_RS02435 and AMETH_RS02445 and AMETH_RS02425 and AMETH_RS02440 and AMETH_RS02420 and AMETH_RS02410 and AMETH_RS02450 and AMETH_RS02455 and AMETH_RS02400 and AMETH_RS02460.

Lipid A-core biosynthesis (E. coli K-12)
- 3 H+ + kdo2-lipid a + ADP-L-glycero-D-manno-heptose => ADP + heptosyl-kdo2-lipidA in the cytosol. heptosyltransferase I (LPS core synthesis) (EC 2.4.-.-), no gene assigned.
- ADP-L-glycero-D-manno-heptose + heptosyl-kdo2-lipidA <=> ADP + heptosyl-heptosyl-kdo2-lipidA in the cytosol. heptosyltransferase II (LPS core synthesis) (EC 2.-.-.-), encoded by AMETH_RS28150 and AMETH_RS12875.

Alanine and Aspartate Metabolism
- H2O + FAD + H+ + D-Alanine <=> NH3 + Pyruvate + FADH2 in the cytosol. D-Amino acid dehydrogenase (EC 1.4.99.1), encoded by AMETH_RS11635 and AMETH_RS08375.

Lipids
- NADH + H+ + (2E)-Hexadecenoyl-CoA => NAD + Palmitoyl-CoA in the cytosol. acyl-CoA dehydrogenase (hexadecanoyl-CoA), encoded by AMETH_RS31120 and AMETH_RS20155 and AMETH_RS24330 and AMETH_RS04560.

glycerol degradation V
- Phosphoenolpyruvate + Glycerone <=> Pyruvate + Glycerone-phosphate in the cytosol. Phosphoenolpyruvate:glycerone phosphotransferase (EC 2.7.1.121), encoded by AMETH_RS06955 or AMETH_RS06955 or (AMETH_RS06950 and AMETH_RS21440) or AMETH_RS06955 or (AMETH_RS06945 and AMETH_RS21445).

heterolactic fermentation
- NAD + 6-Phospho-D-gluconate <=> NADH + CO2 + D-Ribulose5-phosphate in the cytosol. rxn11040 (EC 1.1.1.343, 1.1.1.44), encoded by AMETH_RS00025.

ATP biosynthesis
- ADP [cytosol] + Phosphate [cytosol] + 4 H+ [extracellular space] <=> H2O [cytosol] + ATP [cytosol] + 3 H+ [cytosol]. F(1)-ATPase (EC 3.6.3.14, 7.1.2.2), encoded by AMETH_RS06790 and AMETH_RS06795 and AMETH_RS06800 and AMETH_RS06785 and AMETH_RS06780.

adenosylcobalamin biosynthesis II (aerobic)
- S-Adenosyl-L-methionine + UroporphyrinogenIII <=> S-Adenosyl-homocysteine + H+ + Precorrin 1 in the cytosol. S-adenosyl-L-methionine:uroporphyrinogen-III C-methyltransferase (EC 2.1.1.107), encoded by AMETH_RS02245 and AMETH_RS14975.
- S-Adenosyl-L-methionine + Precorrin 1 <=> S-Adenosyl-homocysteine + Precorrin 2 in the cytosol. S-adenosyl-L-methionine:precorrin-1 C-methyltransferase (EC 2.1.1.107), encoded by AMETH_RS02245 and AMETH_RS14975.

D-Alanine metabolism
- L-Alanine <=> D-Alanine in the cytosol. alanine racemase (EC 5.1.1.1), encoded by AMETH_RS03560.
- ATP + 2 D-Alanine => ADP + Phosphate + H+ + Ala-Ala in the cytosol. D-AlanineD-Alanine ligase (ADP-forming) (EC 6.3.2.4), no gene assigned.

aerobic respiration I (cytochrome c)
- NADH + H+ + Ubiquinone-8 => NAD + Ubiquinol-8 in the cytosol. dihydronicotinamide adenine dinucleotide-coenzyme Q reductase (EC 1.6.5.2, 1.6.5.3, 1.6.5.9), encoded by AMETH_RS29710 and AMETH_RS10720 and AMETH_RS21045 and AMETH_RS10835.
- Succinate + Ubiquinone-8 <=> Fumarate + Ubiquinol-8 in the cytosol. fumarate reductase complex (i.e. FRD, involved in anaerobic respiration, repressed in aerobic respiration) (EC 1.3.5.1, 1.3.99.1), encoded by (AMETH_RS25145 and AMETH_RS23925 and AMETH_RS04045) or (AMETH_RS04055 and AMETH_RS04050 and AMETH_RS09060 and AMETH_RS06570) or (AMETH_RS23925 and AMETH_RS04040 and AMETH_RS23930 and AMETH_RS25140 and AMETH_RS25145 and AMETH_RS04045).

acetoin degradation
- NAD + CoA + ACTN <=> NADH + Acetyl-CoA + H+ + Acetaldehyde in the cytosol. acetyl-CoA:acetoin O-acetyltransferase (EC 2.3.1.190), encoded by AMETH_RS30555 and AMETH_RS30550 and AMETH_RS11885 and AMETH_RS11880 and AMETH_RS09160 and AMETH_RS11875.

ophiobolin F biosynthesis
- Isopentenyldiphosphate + Geranylgeranyl diphosphate => PPi + H+ + pendp in the cytosol. geranylgeranyl-diphosphate:isopentenyl-diphosphate transtransferase (EC 2.5.1.81), encoded by AMETH_RS02480 or AMETH_RS26460.

enterobacterial common antigen biosynthesis
- UDP-N-acetylglucosamine + Undecaprenylphosphate <=> UMP + Undecaprenyl diphospho N-acetyl-glucosamine in the cytosol. UDP-N-acetyl-D-glucosamine:undecaprenyl-phosphate N-acetyl-D-glucosamine phosphotransferase (EC 2.7.8.33), encoded by AMETH_RS06755.

Quinone Biosynthesis
- Isopentenyldiphosphate + pendp => PPi + H+ + all-trans-Hexaprenyl diphosphate in the cytosol. PPTT (EC 2.5.1.-, 2.5.1.33), encoded by AMETH_RS02480 or AMETH_RS26460.

Selenocompound metabolism
- H2O + ATP + Selenide <=> Phosphate + AMP + 2 H+ + Selenophosphate in the cytosol. ATP:selenide, water phosphotransferase (EC 2.7.9.3), encoded by AMETH_RS32465.

L-methionine salvage from L-homocysteine
- Homocysteine + S-Methyl-L-methionine <=> 2 L-Methionine + H+ in the cytosol. S-methylmethionine homocysteine transmethylase (EC 2.1.1.10), encoded by AMETH_RS14490.

pyruvate fermentation to hexanol (engineered)
- NADH + H+ + (2E)-Hexenoyl-CoA => NAD + Hexanoyl-CoA in the cytosol. trans-2-hexenoyl-CoA  reductase (NAD+) (EC 1.3.1.44), encoded by AMETH_RS31120 and AMETH_RS24330 and AMETH_RS20155 and AMETH_RS04560.

pyruvate to cytochrome bo oxidase electron transfer
- H2O + Pyruvate + Ubiquinone-8 => CO2 + Acetate + Ubiquinol-8 in the cytosol. pyruvic (cytochrome b1) dehydrogenase (EC 1.2.2.2, 1.2.5.1), encoded by AMETH_RS26130.

long-chain fatty acid activation
- ATP + CoA + ocdca => PPi + AMP + H+ + strcoa in the cytosol. acyl-coenzyme A ligase (EC 6.2.1.3), encoded by AMETH_RS06015 and AMETH_RS22850 and AMETH_RS22030 and AMETH_RS24155 and AMETH_RS20035 and AMETH_RS29925 and AMETH_RS00695 and AMETH_RS14740 and AMETH_RS26810 and AMETH_RS16840 and AMETH_RS30490 and AMETH_RS31015 and AMETH_RS15900 and AMETH_RS22570 and AMETH_RS22335 and AMETH_RS22785 and AMETH_RS15415 and AMETH_RS11845 and AMETH_RS35445 and AMETH_RS01170 and AMETH_RS32410 and AMETH_RS16060 and AMETH_RS04555 and AMETH_RS05900 and AMETH_RS07395 and AMETH_RS09120 and AMETH_RS02990 and AMETH_RS24795 and AMETH_RS28315 and AMETH_RS02215 and AMETH_RS31920 and AMETH_RS27440 and AMETH_RS03585 and AMETH_RS24145 and AMETH_RS30790 and AMETH_RS15945 and AMETH_RS05995 and AMETH_RS34135 and AMETH_RS04925 and AMETH_RS27480 and AMETH_RS21120 and AMETH_RS10125 and AMETH_RS10135 and AMETH_RS24890.
- ATP + CoA + Myristic acid => PPi + AMP + H+ + Myristoyl-CoA in the cytosol. acyl-coenzyme A ligase (EC 6.2.1.3), encoded by AMETH_RS06015 and AMETH_RS22850 and AMETH_RS22030 and AMETH_RS24155 and AMETH_RS20035 and AMETH_RS29925 and AMETH_RS00695 and AMETH_RS14740 and AMETH_RS26810 and AMETH_RS16840 and AMETH_RS30490 and AMETH_RS31015 and AMETH_RS15900 and AMETH_RS22570 and AMETH_RS22335 and AMETH_RS22785 and AMETH_RS15415 and AMETH_RS11845 and AMETH_RS35445 and AMETH_RS01170 and AMETH_RS32410 and AMETH_RS16060 and AMETH_RS04555 and AMETH_RS05900 and AMETH_RS07395 and AMETH_RS09120 and AMETH_RS02990 and AMETH_RS24795 and AMETH_RS28315 and AMETH_RS02215 and AMETH_RS31920 and AMETH_RS27440 and AMETH_RS03585 and AMETH_RS24145 and AMETH_RS30790 and AMETH_RS15945 and AMETH_RS05995 and AMETH_RS34135 and AMETH_RS04925 and AMETH_RS27480 and AMETH_RS21120 and AMETH_RS10125 and AMETH_RS10135 and AMETH_RS24890.

Methionine and cysteine metabolism
- Succinate + H+ + Cystathionine <=> L-Cysteine + O-Succinyl-L-homoserine in the cytosol. O-Succinyl-L-homoserine succinate-lyase (adding cysteine) (EC 2.5.1.48), encoded by AMETH_RS00345.

L-valine degradation I
- FADH2 + Methacrylyl-CoA => FAD + H+ + Isobutyryl-CoA in the cytosol. isobutyryl-CoA dehydrogenase (EC 1.3.8.-), encoded by AMETH_RS28665.

Valine, leucine, and isoleucine metabolism
- NAD + 3-Hydroxyisobutyrate <=> NADH + H+ + 3-Oxo-2-methylpropanoate in the cytosol. 3-Hydroxy-2-methylpropanoate:NAD+ oxidoreductase (EC 1.1.1.31), encoded by (AMETH_RS07440 and AMETH_RS23490 and AMETH_RS20935) or (AMETH_RS23810 and AMETH_RS28640 and AMETH_RS34555 and AMETH_RS15845 and AMETH_RS16000 and AMETH_RS21335 and AMETH_RS30950 and AMETH_RS22800).

Central Metabolism
- CO2 + H+ + Succinyl-CoA + Reducedferredoxin <=> CoA + 2-Oxoglutarate + Oxidizedferredoxin in the cytosol. 2-oxoglutarate synthase (rev) (EC 1.2.7.3), encoded by AMETH_RS02495 or AMETH_RS02490.

Carbon fixation pathways in prokaryotes
- Fumarate + FADH2 => FAD + Succinate + H+ in the cytosol. Succinate:(acceptor) oxidoreductase (EC 1.3.99.1), encoded by AMETH_RS04055 or AMETH_RS04050 or (AMETH_RS23925 and AMETH_RS04040 and AMETH_RS23930 and AMETH_RS25140 and AMETH_RS25145 and AMETH_RS04045) or (AMETH_RS09060 and AMETH_RS06570).

Channel-type facilitator
- H+ [extracellular space] + K+ [cytosol] <=> H+ [cytosol] + K+ [extracellular space]. potassium transport out via proton antiport (EC 2.A.37.-.-), encoded by AMETH_RS23950 and AMETH_RS23955.

Styrene degradation
- H2O + Acrylamide => NH3 + Acrylate in the cytosol. AMID5 (EC 3.5.1.4), encoded by AMETH_RS18275 and AMETH_RS23825 and AMETH_RS18270.

Carbohydrates and related molecules
- H+ + Tartrate => CO2 + Glycerate in the cytosol. (R,R)-tartrate carboxy-lyase (D-glycerate-forming) (EC 4.1.1.73), encoded by AMETH_RS28610.

trehalose biosynthesis I
- UDP-glucose + D-glucose-6-phosphate <=> UDP + Trehalose 6-phosphate in the cytosol. UDPglucose:D-glucose-6-phosphate 1-alpha-D-glucosyltransferase (EC 2.4.1.15), encoded by AMETH_RS32555.

Nucleotide Metabolism
- AMP + Triphosphate <=> ADP + PPi in the cytosol. adenylate kinase (Inorganic triphosphate), encoded by AMETH_RS03370.

arsenic detoxification (mammals)
- Arsenite [cytosol] <=> Arsenite [extracellular space]. arsenite transporter via uniport, encoded by AMETH_RS05305.

superpathway of histidine, purine, and pyrimidine biosynthesis
- S-Dihydroorotate + Ubiquinone-8 => Orotate + Ubiquinol-8 in the cytosol. (S)-dihydroorotate:quinone oxidoreductase (EC 1.3.3.1, 1.3.5.2), encoded by AMETH_RS12475.

Respiration
- NADP + H+ + Reducedferredoxin <=> NADPH + Oxidizedferredoxin in the cytosol. Ferredoxin:NADP+ oxidoreductase (EC 1.18.1.2), encoded by AMETH_RS16140 and AMETH_RS00250 and AMETH_RS22300 and AMETH_RS15980.

sedoheptulose bisphosphate bypass
- ATP + Sedoheptulose7-phosphate <=> ADP + H+ + Sedoheptulose 1,7-bisphosphate in the cytosol. ATP:Sedoheptulose 7-phosphate 1-phosphotransferase (EC 2.7.1.11), encoded by AMETH_RS24550.

Alternate Carbon
- S-Adenosyl-L-methionine + trans-Aconitate <=> S-Adenosyl-homocysteine + (E)-3-(Methoxycarbonyl)pent-2-enedioate in the cytosol. S-adenosyl-L-methionine:(E)-prop-1-ene-1,2,3-tricarboxylate 2'-O-methyltransferase (EC 2.1.1.144), encoded by AMETH_RS09795.

pentose phosphate pathway (oxidative branch) I
- NADP + D-glucose-6-phosphate <=> NADPH + H+ + 6-phospho-D-glucono-1-5-lactone in the cytosol. D-glucose-6-phosphate:NADP+ 1-oxidoreductase (EC 1.1.1.363, 1.1.1.49), encoded by AMETH_RS20505.

Fatty acid activation
- ATP + CoA + octadecenoate => PPi + AMP + Octadecenoyl-CoA in the cytosol. fatty-acid--CoA ligase (octadecenoate), encoded by AMETH_RS06015 and AMETH_RS22850 and AMETH_RS22030 and AMETH_RS24155 and AMETH_RS20035 and AMETH_RS29925 and AMETH_RS00695 and AMETH_RS14740 and AMETH_RS26810 and AMETH_RS16840 and AMETH_RS30490 and AMETH_RS31015 and AMETH_RS15900 and AMETH_RS22570 and AMETH_RS22335 and AMETH_RS22785 and AMETH_RS15415 and AMETH_RS11845 and AMETH_RS35445 and AMETH_RS01170 and AMETH_RS32410 and AMETH_RS16060 and AMETH_RS04555 and AMETH_RS05900 and AMETH_RS07395 and AMETH_RS09120 and AMETH_RS02990 and AMETH_RS24795 and AMETH_RS28315 and AMETH_RS02215 and AMETH_RS31920 and AMETH_RS27440 and AMETH_RS03585 and AMETH_RS24145 and AMETH_RS30790 and AMETH_RS15945 and AMETH_RS05995 and AMETH_RS34135 and AMETH_RS04925 and AMETH_RS27480 and AMETH_RS21120 and AMETH_RS10125 and AMETH_RS10135 and AMETH_RS24890.

Threonine and Lysine Metabolism
- NADPH + NH3 + 2 H+ + tetrahydrodipicolinate => NADP + meso-2,6-Diaminopimelate in the cytosol. diaminopimelate dehydrogenase, no gene assigned.

superpathway of (Kdo)2-lipid A biosynthesis
- D-Ribulose5-phosphate => D-Arabinose5-phosphate in the cytosol. D-arabinose-5-phosphate aldose-ketose-isomerase (EC 5.3.1.13), no gene assigned.

L-lysine biosynthesis I
- Pyruvate + L-Aspartate4-semialdehyde => 2 H2O + H+ + Dihydrodipicolinate in the cytosol. L-Aspartate-4-semialdehyde hydro-lyase (adding pyruvate and cyclizing) (EC 4.2.1.52), no gene assigned.

Fatty acid synthesis
- 15 NADPH + Acetyl-CoA + 22 H+ + 8 Malonyl-CoA => 7 H2O + 15 NADP + 9 CoA + 8 CO2 + octadecenoate in the cytosol. b-ketoacyl synthetase (n-C18:1), no gene assigned.